A KEGG organism pathway
Organism: Chitinophaga sp. XS-30 (Prokaryotes > Bacteria > Bacteroidota > Chitinophaga)
Projected from a reference pathway through KEGG orthologs, so not all of it need apply to this organism.

Reactions
2-Oxo-3-hydroxy-4-phosphobutanoate <=> O-Phospho-4-hydroxy-L-threonine. O-Phospho-4-hydroxy-L-threonine + 2-Oxoglutarate <=> 2-Oxo-3-hydroxy-4-phosphobutanoate + L-Glutamate (R05085, EC 2.6.1.52). Catalysed by phosphoserine aminotransferase: serC (FW415_06990).
3-Amino-2-oxopropyl phosphate => Pyridoxine phosphate. 3-Amino-2-oxopropyl phosphate + 1-Deoxy-D-xylulose 5-phosphate <=> Pyridoxine phosphate + Orthophosphate + 2 H2O (R05838, EC 2.6.99.2). Catalysed by pyridoxine 5-phosphate synthase: FW415_09965.
Pyridoxine phosphate => Pyridoxal phosphate. Pyridoxine phosphate + Oxygen <=> Hydrogen peroxide + Pyridoxal phosphate (R00278, EC 1.4.3.5). Catalysed by pyridoxamine 5'-phosphate oxidase: pdxH (FW415_04890).
O-Phospho-4-hydroxy-L-threonine => 4-Hydroxy-L-threonine. O-Phospho-4-hydroxy-L-threonine + H2O <=> 4-Hydroxy-L-threonine + Orthophosphate (R05086, EC 4.2.3.1). Catalysed by threonine synthase: thrC (FW415_18950).
Pyridoxine <=> Pyridoxal. Pyridoxine + Oxygen <=> Pyridoxal + Hydrogen peroxide (R01711, EC 1.4.3.5). Catalysed by pyridoxamine 5'-phosphate oxidase: pdxH.
Pyridoxamine phosphate => Pyridoxal phosphate. Pyridoxamine phosphate + H2O + Oxygen <=> Pyridoxal phosphate + Ammonia + Hydrogen peroxide (R00277, EC 1.4.3.5). Catalysed by pyridoxamine 5'-phosphate oxidase: pdxH.
Pyridoxamine <=> Pyridoxal. Pyridoxamine + H2O + Oxygen <=> Pyridoxal + Ammonia + Hydrogen peroxide (R01710, EC 1.4.3.5). Catalysed by pyridoxamine 5'-phosphate oxidase: pdxH.

This pathway is Vitamin B6 metabolism - Chitinophaga sp. XS-30.
KEGG pathway chit00750
Class: Metabolism > Metabolism of cofactors and vitamins
